Tryptophan synthesis in Geobacter metallireducens
Subsystem of Geobacter metallireducens GS-15 SEED model (ModelSEED/ProjectNotebooks), a genome-scale metabolic model of Geobacter metallireducens. It holds 9 reactions and 9 genes.

1. Chorismate pyruvate-lyase (amino-accepting) (rxn00727), EC 4.1.3.27
   L-Glutamine + Chorismate => Pyruvate + L-Glutamate + H+ + Anthranilate  (cytosol)
   Genes: peg.2662 and peg.2663

2. N-(5-Phospho-D-ribosyl)anthranilate:pyrophosphate (rxn00791), EC 2.4.2.18
   Anthranilate + PRPP => PPi + N-5-phosphoribosyl-anthranilate  (cytosol)
   Genes: peg.2661

3. N-(5-Phospho-beta-D-ribosyl)anthranilate ketol-isomerase (rxn02508), EC 5.3.1.24
   N-5-phosphoribosyl-anthranilate <=> 1-(2-carboxyphenylamino)-1-deoxyribulose 5-phosphate  (cytosol)
   Genes: peg.2658

4. 1-(2-Carboxyphenylamino)-1-deoxy-D-ribulose-5-phosphate (rxn02507), EC 4.1.1.48
   H+ + 1-(2-carboxyphenylamino)-1-deoxyribulose 5-phosphate => H2O + CO2 + Indoleglycerol phosphate  (cytosol)
   Genes: peg.2660

5. L-Serine hydro-lyase (adding indoleglycerol-phosphate) (rxn01964), EC 4.2.1.20
   L-Serine + Indoleglycerol phosphate <=> H2O + L-Tryptophan + Glyceraldehyde3-phosphate  (cytosol)
   Genes: (peg.2645 and peg.2650) or (peg.2645 and peg.2659)

6. L-Serine hydro-lyase (adding indoleglycerol-phosphate) (rxn00474), EC 4.2.1.20
   L-Serine + indol <=> H2O + L-Tryptophan  (cytosol)
   Genes: (peg.2645 and peg.2650) or (peg.2645 and peg.2659)

7. (1S,2R)-1-C-(indol-3-yl)glycerol 3-phosphate (rxn01682), EC 4.1.2.8
   Indoleglycerol phosphate <=> Glyceraldehyde3-phosphate + indol  (cytosol)
   Genes: (peg.2645 and peg.2650) or (peg.2645 and peg.2659)

8. N-(5'-Phospho-D-ribosylformimino)-5-amino-1- (rxn03175), EC 5.3.1.16
   phosphoribosylformiminoaicar-phosphate <=> phosphoribulosylformimino-AICAR-phosphate  (cytosol)
   Genes: peg.400

9. Chorismate pyruvate-lyase (amino-accepting) (rxn00726), EC 4.1.3.27
   NH3 + Chorismate => H2O + Pyruvate + H+ + Anthranilate  (cytosol)
   Genes: peg.2662 and peg.2663